A KEGG organism pathway
Organism: Sorghum bicolor (sorghum) (Eukaryotes > Plants > Monocots > Grass family) (part 1 of 2)
Projected from a reference pathway through KEGG orthologs, so not all of it need apply to this organism.

[Reaction sequence 1]
1. L-Glutamate => L-Glutamyl-tRNA(Glu). tRNA(Glu) + L-Glutamate + ATP <=> L-Glutamyl-tRNA(Glu) + Diphosphate + AMP (R05578, EC 6.1.1.17). Catalysed by glutamyl-tRNA synthetase: 8068257, 8070494, 8085509.
2. L-Glutamyl-tRNA(Glu) => (S)-4-Amino-5-oxopentanoate. L-Glutamyl-tRNA(Glu) + NADPH + H+ <=> (S)-4-Amino-5-oxopentanoate + tRNA(Glu) + NADP+ (R04109, EC 1.2.1.70). Catalysed by glutamyl-tRNA reductase: 8067086, 8079551.
3. (S)-4-Amino-5-oxopentanoate => 5-Aminolevulinate. 5-Aminolevulinate <=> (S)-4-Amino-5-oxopentanoate (R02272, EC 5.4.3.8). Catalysed by glutamate-1-semialdehyde 2,1-aminomutase: 110430175.
4. 5-Aminolevulinate => Porphobilinogen. 2 5-Aminolevulinate <=> Porphobilinogen + 2 H2O (R00036, EC 4.2.1.24). Catalysed by porphobilinogen synthase: 110431267.
5. Porphobilinogen => Hydroxymethylbilane. 4 Porphobilinogen + H2O <=> Hydroxymethylbilane + 4 Ammonia (R00084, EC 2.5.1.61). Catalysed by hydroxymethylbilane synthase: 8076112, 8077172.
6. Hydroxymethylbilane => Uroporphyrinogen III. Hydroxymethylbilane <=> Uroporphyrinogen III + H2O (R03165, EC 4.2.1.75). Catalysed by uroporphyrinogen-III synthase: 8057650.
7. Uroporphyrinogen III => Coproporphyrinogen III. Uroporphyrinogen III <=> Coproporphyrinogen III + 4 CO2 (R03197, EC 4.1.1.37). Catalysed by uroporphyrinogen decarboxylase: 8054902, 8082327.
8. Coproporphyrinogen III => Protoporphyrinogen IX. Coproporphyrinogen III + Oxygen <=> Protoporphyrinogen IX + 2 CO2 + 2 H2O (R03220, EC 1.3.3.3). Catalysed by coproporphyrinogen III oxidase: 8063950, 8085159.
9. Protoporphyrinogen IX => Protoporphyrin. Protoporphyrinogen IX + 3 Oxygen <=> Protoporphyrin + 3 Hydrogen peroxide (R03222, EC 1.3.3.4). Catalysed by protoporphyrinogen/coproporphyrinogen III oxidase: 8073702, 8078135.
10. Protoporphyrin => Heme. Protoporphyrin + Fe2+ <=> Heme + 2 H+ (R00310, EC 4.98.1.1). Catalysed by protoporphyrin/coproporphyrin ferrochelatase: 8064288, 8064655, 8085179.

[Reaction sequence 2 (genes listed for only part of it)]
1. Chorismate <=> Isochorismate (R01717, EC 5.4.4.2). Catalysed by menaquinone-specific isochorismate synthase: 8055573; isochorismate synthase / 2-succinyl-5-enolpyruvyl-6-hydroxy-3-cyclohexene-1-carboxylate synthase / 2-succinyl-6-hydroxy-2,4-cyclohexadiene-1-carboxylate synthase / o-succinylbenzoate synthase: 8055409.
2. Isochorismate => 2-Succinyl-5-enolpyruvyl-6-hydroxy-3-cyclohexene-1-carboxylate. Isochorismate + 2-Oxoglutarate <=> 2-Succinyl-5-enolpyruvyl-6-hydroxy-3-cyclohexene-1-carboxylate + CO2 (R08165, EC 2.2.1.9). Catalysed by isochorismate synthase / 2-succinyl-5-enolpyruvyl-6-hydroxy-3-cyclohexene-1-carboxylate synthase / 2-succinyl-6-hydroxy-2,4-cyclohexadiene-1-carboxylate synthase / o-succinylbenzoate synthase: 8055409.
3. 2-Succinyl-5-enolpyruvyl-6-hydroxy-3-cyclohexene-1-carboxylate => (1R,6R)-6-Hydroxy-2-succinylcyclohexa-2,4-diene-1-carboxylate. 2-Succinyl-5-enolpyruvyl-6-hydroxy-3-cyclohexene-1-carboxylate <=> (1R,6R)-6-Hydroxy-2-succinylcyclohexa-2,4-diene-1-carboxylate + Pyruvate (R08166, EC 4.2.99.20). Catalysed by isochorismate synthase / 2-succinyl-5-enolpyruvyl-6-hydroxy-3-cyclohexene-1-carboxylate synthase / 2-succinyl-6-hydroxy-2,4-cyclohexadiene-1-carboxylate synthase / o-succinylbenzoate synthase: 8055409.
4. (1R,6R)-6-Hydroxy-2-succinylcyclohexa-2,4-diene-1-carboxylate => 2-Succinylbenzoate. 2-Succinylbenzoate + H2O <=> (1R,6R)-6-Hydroxy-2-succinylcyclohexa-2,4-diene-1-carboxylate (R04031, EC 4.2.1.113). Catalysed by isochorismate synthase / 2-succinyl-5-enolpyruvyl-6-hydroxy-3-cyclohexene-1-carboxylate synthase / 2-succinyl-6-hydroxy-2,4-cyclohexadiene-1-carboxylate synthase / o-succinylbenzoate synthase: 8055409.
5. 2-Succinylbenzoate => 2-Succinylbenzoyl-CoA. ATP + 2-Succinylbenzoate + CoA <=> AMP + Diphosphate + 2-Succinylbenzoyl-CoA (R04030, EC 6.2.1.26). Catalysed by o-succinylbenzoate---CoA ligase: 8074076.
6. 2-Succinylbenzoyl-CoA => 1,4-Dihydroxy-2-naphthoyl-CoA. 2-Succinylbenzoyl-CoA <=> 1,4-Dihydroxy-2-naphthoyl-CoA + H2O (R07263, EC 4.1.3.36). Catalysed by naphthoate synthase: 8074648.
7. 1,4-Dihydroxy-2-naphthoyl-CoA => 1,4-Dihydroxy-2-naphthoate. 1,4-Dihydroxy-2-naphthoyl-CoA + H2O <=> 1,4-Dihydroxy-2-naphthoate + CoA (R07262, EC 3.1.2.28). Catalysed by 1,4-dihydroxy-2-naphthoyl-CoA hydrolase: 8054144, 8065258, 8068200, 8071292.
8. 1,4-Dihydroxy-2-naphthoate => 2-Carboxy-1,4-naphthoquinone. Reaction R12254. No gene is listed for this step.
9. 2-Carboxy-1,4-naphthoquinone + Phytyl diphosphate => 2-Phytyl-1,4-naphthoquinone. Phytyl diphosphate + 2-Carboxy-1,4-naphthoquinone <=> 2-Phytyl-1,4-naphthoquinone + Diphosphate + CO2 (R12255, EC 2.5.1.130). Catalysed by 2-carboxy-1,4-naphthoquinone phytyltransferase: 8081915.
10. 2-Phytyl-1,4-naphthoquinone => Demethylphylloquinol. 2-Phytyl-1,4-naphthoquinone + NADPH + H+ <=> Demethylphylloquinol + NADP+ (R11061, EC 1.6.5.12). Catalysed by demethylphylloquinone reductase: 8080027.
11. Demethylphylloquinol => Phylloquinol. Demethylphylloquinol + S-Adenosyl-L-methionine <=> Phylloquinol + S-Adenosyl-L-homocysteine (R04994, EC 2.1.1.329). Catalysed by demethylphylloquinol methyltransferase: 8075905.

[Reaction sequence 3]
1. GTP => 2,5-Diamino-6-(5-phospho-D-ribosylamino)pyrimidin-4(3H)-one. GTP + 4 H2O <=> Formate + 2,5-Diamino-6-(5-phospho-D-ribosylamino)pyrimidin-4(3H)-one + 2 Orthophosphate (R00425, EC 3.5.4.25). Catalysed by 3,4-dihydroxy 2-butanone 4-phosphate synthase / GTP cyclohydrolase II: 8055385, 8072551, 8072615.
2. 2,5-Diamino-6-(5-phospho-D-ribosylamino)pyrimidin-4(3H)-one => 5-Amino-6-(5'-phosphoribosylamino)uracil. 2,5-Diamino-6-(5-phospho-D-ribosylamino)pyrimidin-4(3H)-one + H2O <=> 5-Amino-6-(5'-phosphoribosylamino)uracil + Ammonia (R03459, EC 3.5.4.26). Catalysed by diaminohydroxyphosphoribosylaminopyrimidine deaminase / 5-amino-6-(5-phosphoribosylamino)uracil reductase: 8056667, 8077992.
3. 5-Amino-6-(5'-phosphoribosylamino)uracil => 5-Amino-6-(5'-phospho-D-ribitylamino)uracil. 5-Amino-6-(5'-phospho-D-ribitylamino)uracil + NADP+ <=> 5-Amino-6-(5'-phosphoribosylamino)uracil + NADPH + H+ (R03458, EC 1.1.1.193). Catalysed by diaminohydroxyphosphoribosylaminopyrimidine deaminase / 5-amino-6-(5-phosphoribosylamino)uracil reductase: 8056667, 8077992.
4. 5-Amino-6-(5'-phospho-D-ribitylamino)uracil => 5-Amino-6-(1-D-ribitylamino)uracil. 5-Amino-6-(5'-phospho-D-ribitylamino)uracil + H2O <=> 5-Amino-6-(1-D-ribitylamino)uracil + Orthophosphate (R07280, EC 3.1.3.104). Catalysed by FMN hydrolase / 5-amino-6-(5-phospho-D-ribitylamino)uracil phosphatase: 8066758; 5-amino-6-(5-phospho-D-ribitylamino)uracil phosphatase: 110432971, 8071319.
5. New starting compound: D-Ribulose 5-phosphate => L-3,4-Dihydroxybutan-2-one 4-phosphate. D-Ribulose 5-phosphate <=> L-3,4-Dihydroxybutan-2-one 4-phosphate + Formate (R07281, EC 4.1.99.12). Catalysed by 3,4-dihydroxy 2-butanone 4-phosphate synthase / GTP cyclohydrolase II: 8055385, 8072551, 8072615.
6. 5-Amino-6-(1-D-ribitylamino)uracil + L-3,4-Dihydroxybutan-2-one 4-phosphate => 6,7-Dimethyl-8-(D-ribityl)lumazine. 5-Amino-6-(1-D-ribitylamino)uracil + L-3,4-Dihydroxybutan-2-one 4-phosphate <=> 6,7-Dimethyl-8-(D-ribityl)lumazine + 2 H2O + Orthophosphate (R04457, EC 2.5.1.78). Catalysed by 6,7-dimethyl-8-ribityllumazine synthase: 8063397, 8079602.
7. 6,7-Dimethyl-8-(D-ribityl)lumazine => Riboflavin. 2 6,7-Dimethyl-8-(D-ribityl)lumazine <=> Riboflavin + 5-Amino-6-(1-D-ribitylamino)uracil (R00066, EC 2.5.1.9). Catalysed by riboflavin synthase: 110429643.
8. Riboflavin => FMN. ATP + Riboflavin <=> ADP + FMN (R00549, EC 2.7.1.26). Catalysed by riboflavin kinase / FMN hydrolase: 110435469, 8061455, 8072097.
9. FMN => FAD. ATP + FMN <=> Diphosphate + FAD (R00161, EC 2.7.7.2). Catalysed by FAD synthetase: 8061149.

[Reaction sequence 4]
1. D-Fructose 6-phosphate => D-Mannose 6-phosphate. D-Mannose 6-phosphate <=> D-Fructose 6-phosphate (R00772, EC 5.3.1.8). Catalysed by mannose-6-phosphate isomerase: 110433293, 8074345, 8084585.
2. D-Mannose 6-phosphate <=> D-Mannose 1-phosphate (R01818, EC 5.4.2.8). Catalysed by phosphomannomutase: 110436561, 8085888.
3. D-Mannose 1-phosphate => GDP-mannose. GTP + D-Mannose 1-phosphate <=> Diphosphate + GDP-mannose (R00885, EC 2.7.7.13). Catalysed by mannose-1-phosphate guanylyltransferase: 110431595, 8054219, 8060090.
4. GDP-mannose <=> GDP-L-galactose (R00889, EC 5.1.3.18). Catalysed by GDP-D-mannose 3', 5'-epimerase: 110435745, 8059467.
5. GDP-L-galactose => beta-L-Galactose 1-phosphate. GDP-L-galactose + D-Mannose 1-phosphate <=> beta-L-Galactose 1-phosphate + GDP-mannose (R07678, EC 2.7.7.69). Catalysed by GDP-L-galactose phosphorylase: 110429682, 110433417, 8084736.
6. beta-L-Galactose 1-phosphate => L-Galactose. beta-L-Galactose 1-phosphate + H2O <=> L-Galactose + Orthophosphate (R07674, EC 3.1.3.93). Catalysed by inositol-phosphate phosphatase / L-galactose 1-phosphate phosphatase: 8063002.
7. L-Galactose => L-Galactono-1,4-lactone. L-Galactose + NAD+ <=> L-Galactono-1,4-lactone + NADH + H+ (R07675, EC 1.1.1.316). Catalysed by L-galactose dehydrogenase: 8063259.
8. L-Galactono-1,4-lactone => Ascorbate. L-Galactono-1,4-lactone + 2 Ferricytochrome c <=> Ascorbate + 2 Ferrocytochrome c + 2 H+ (R00640, EC 1.3.2.3). Catalysed by L-galactono-1,4-lactone dehydrogenase: 110435654.

[Reaction sequence 5 (genes listed for only part of it)]
1. GTP => Formamidopyrimidine nucleoside triphosphate. GTP + H2O <=> Formamidopyrimidine nucleoside triphosphate (R00428, EC 3.5.4.16). Catalysed by GTP cyclohydrolase IA: 110436387.
2. Formamidopyrimidine nucleoside triphosphate => 2,5-Diaminopyrimidine nucleoside triphosphate. Formamidopyrimidine nucleoside triphosphate + H2O <=> 2,5-Diaminopyrimidine nucleoside triphosphate + Formate (R05046, EC 3.5.4.16). Catalysed by GTP cyclohydrolase IA: 110436387.
3. 2,5-Diaminopyrimidine nucleoside triphosphate <=> 2,5-Diamino-6-(5'-triphosphoryl-3',4'-trihydroxy-2'-oxopentyl)-amino-4-oxopyrimidine (R05048, EC 3.5.4.16). Catalysed by GTP cyclohydrolase IA: 110436387.
4. 2,5-Diamino-6-(5'-triphosphoryl-3',4'-trihydroxy-2'-oxopentyl)-amino-4-oxopyrimidine => 7,8-Dihydroneopterin 3'-triphosphate. 7,8-Dihydroneopterin 3'-triphosphate + H2O <=> 2,5-Diamino-6-(5'-triphosphoryl-3',4'-trihydroxy-2'-oxopentyl)-amino-4-oxopyrimidine (R04639, EC 3.5.4.16). Catalysed by GTP cyclohydrolase IA: 110436387.
5. 7,8-Dihydroneopterin 3'-triphosphate => Dihydroneopterin phosphate. Reaction R04638. No gene is listed for this step.
6. Dihydroneopterin phosphate => 7,8-Dihydroneopterin. Reaction R04621. No gene is listed for this step.
* Alternative to steps 5-6: 7,8-Dihydroneopterin 3'-triphosphate => 7,8-Dihydroneopterin. 7,8-Dihydroneopterin 3'-triphosphate + 3 H2O <=> 7,8-Dihydroneopterin + 3 Orthophosphate (R04620, EC 3.1.3.1). Catalysed by alkaline phosphatase D: 8055438.
7. 7,8-Dihydroneopterin => 6-(Hydroxymethyl)-7,8-dihydropterin. 7,8-Dihydroneopterin <=> Glycolaldehyde + 6-(Hydroxymethyl)-7,8-dihydropterin (R03504, EC 4.1.2.25). Catalysed by 7,8-dihydroneopterin aldolase/epimerase/oxygenase: 110432524, 8058006.
8. 6-(Hydroxymethyl)-7,8-dihydropterin => 6-Hydroxymethyl-7,8-dihydropterin diphosphate. ATP + 6-(Hydroxymethyl)-7,8-dihydropterin <=> AMP + 6-Hydroxymethyl-7,8-dihydropterin diphosphate (R03503, EC 2.7.6.3). Catalysed by 2-amino-4-hydroxy-6-hydroxymethyldihydropteridine diphosphokinase / dihydropteroate synthase: 8060337.
9. From the product of step 7: 6-(Hydroxymethyl)-7,8-dihydropterin => Dihydropteroate. 6-(Hydroxymethyl)-7,8-dihydropterin + 4-Aminobenzoate <=> Dihydropteroate + H2O (R03066, EC 2.5.1.15). Catalysed by 2-amino-4-hydroxy-6-hydroxymethyldihydropteridine diphosphokinase / dihydropteroate synthase: 8060337.
10. From the product of step 8: 6-Hydroxymethyl-7,8-dihydropterin diphosphate => Dihydropteroate. 6-Hydroxymethyl-7,8-dihydropterin diphosphate + 4-Aminobenzoate <=> Diphosphate + Dihydropteroate (R03067, EC 2.5.1.15). Catalysed by 2-amino-4-hydroxy-6-hydroxymethyldihydropteridine diphosphokinase / dihydropteroate synthase: 8060337.
11. Dihydropteroate => Dihydrofolate. ATP + Dihydropteroate + L-Glutamate <=> ADP + Orthophosphate + Dihydrofolate (R02237, EC 6.3.2.12, 6.3.2.17). Catalysed by folylpolyglutamate synthase: 8059498, 8065198; dihydrofolate synthase: 8066349.
12. Dihydrofolate <=> Tetrahydrofolate. Tetrahydrofolate + NAD+ <=> Dihydrofolate + NADH + H+ (R00936, EC 1.5.1.3). Catalysed by dihydrofolate reductase / thymidylate synthase: 8068714. Alternatively: Tetrahydrofolate + NADP+ <=> Dihydrofolate + NADPH + H+ (R00939, EC 1.5.1.3). Catalysed by dihydrofolate reductase / thymidylate synthase: 8068714.

[Reaction sequence 6]
1. Phytyl diphosphate + Homogentisate => 2-Methyl-6-phytylquinol. Phytyl diphosphate + Homogentisate <=> 2-Methyl-6-phytylquinol + Diphosphate + CO2 (R07500, EC 2.5.1.115). Catalysed by homogentisate phytyltransferase / homogentisate geranylgeranyltransferase: 8058455, 8069332.
2. 2-Methyl-6-phytylquinol => 2,3-Dimethyl-5-phytylquinol. 2-Methyl-6-phytylquinol + S-Adenosyl-L-methionine <=> 2,3-Dimethyl-5-phytylquinol + S-Adenosyl-L-homocysteine (R07501, EC 2.1.1.295). Catalysed by MPBQ/MSBQ methyltransferase: 8071468, 8071470.
3. 2,3-Dimethyl-5-phytylquinol <=> gamma-Tocopherol (R07502, EC 5.5.1.24). Catalysed by tocopherol cyclase: 8060379.
4. gamma-Tocopherol => alpha-Tocopherol. S-Adenosyl-L-methionine + gamma-Tocopherol <=> S-Adenosyl-L-homocysteine + alpha-Tocopherol (R07236, EC 2.1.1.95). Catalysed by tocopherol O-methyltransferase: 8067143, 8073167, 8079111.
5. From the product of step 1: 2-Methyl-6-phytylquinol <=> delta-Tocopherol (R07503, EC 5.5.1.24). Catalysed by tocopherol cyclase: 8060379.
6. delta-Tocopherol => beta-Tocopherol. delta-Tocopherol + S-Adenosyl-L-methionine <=> beta-Tocopherol + S-Adenosyl-L-homocysteine (R07504, EC 2.1.1.95). Catalysed by tocopherol O-methyltransferase: 8067143, 8073167, 8079111.
7. From the substrate of step 1: Geranylgeranyl diphosphate + Homogentisate => 6-Geranylgeranyl-2-methylbenzene-1,4-diol. Geranylgeranyl diphosphate + Homogentisate <=> Diphosphate + 6-Geranylgeranyl-2-methylbenzene-1,4-diol + CO2 (R10708, EC 2.5.1.116). Catalysed by homogentisate phytyltransferase / homogentisate geranylgeranyltransferase: 8058455, 8069332.
8. 6-Geranylgeranyl-2-methylbenzene-1,4-diol => 6-Geranylgeranyl-2,3-dimethylbenzene-1,4-diol. S-Adenosyl-L-methionine + 6-Geranylgeranyl-2-methylbenzene-1,4-diol <=> S-Adenosyl-L-homocysteine + 6-Geranylgeranyl-2,3-dimethylbenzene-1,4-diol (R10710, EC 2.1.1.295). Catalysed by MPBQ/MSBQ methyltransferase: 8071468, 8071470.
9. 6-Geranylgeranyl-2,3-dimethylbenzene-1,4-diol => gamma-Tocotrienol. gamma-Tocotrienol <=> 6-Geranylgeranyl-2,3-dimethylbenzene-1,4-diol (R10624, EC 5.5.1.24). Catalysed by tocopherol cyclase: 8060379.
10. gamma-Tocotrienol => alpha-Tocotrienol. S-Adenosyl-L-methionine + gamma-Tocotrienol <=> S-Adenosyl-L-homocysteine + alpha-Tocotrienol (R10491, EC 2.1.1.95). Catalysed by tocopherol O-methyltransferase: 8067143, 8073167, 8079111.
11. From the product of step 7: 6-Geranylgeranyl-2-methylbenzene-1,4-diol => delta-Tocotrienol. delta-Tocotrienol <=> 6-Geranylgeranyl-2-methylbenzene-1,4-diol (R10623, EC 5.5.1.24). Catalysed by tocopherol cyclase: 8060379.
12. delta-Tocotrienol => beta-Tocotrienol. S-Adenosyl-L-methionine + delta-Tocotrienol <=> S-Adenosyl-L-homocysteine + beta-Tocotrienol (R10492, EC 2.1.1.95). Catalysed by tocopherol O-methyltransferase: 8067143, 8073167, 8079111.

[Reaction sequence 7 (genes listed for only part of it)]
1. Glycine + NAD+ => ADP-5-ethyl-4-methylthiazole-2-carboxylate. NAD+ + Glycine + [Protein]-L-cysteine <=> ADP-5-ethyl-4-methylthiazole-2-carboxylate + Nicotinamide + [Protein]-dehydroalanine + 3 H2O (R10685, EC 2.4.2.60). Catalysed by cysteine-dependent adenosine diphosphate thiazole synthase: 8063504, 8078187.
2. ADP-5-ethyl-4-methylthiazole-2-carboxylate => 2-(2-Carboxy-4-methylthiazol-5-yl)ethyl phosphate. Reaction R10711. No gene is listed for this step.
3. New starting compound: Aminoimidazole ribotide => 4-Amino-2-methyl-5-(phosphooxymethyl)pyrimidine. Aminoimidazole ribotide + S-Adenosyl-L-methionine <=> 4-Amino-2-methyl-5-(phosphooxymethyl)pyrimidine + 5'-Deoxyadenosine + L-Methionine + Formate + CO (R03472, EC 4.1.99.17). Catalysed by phosphomethylpyrimidine synthase: 8056723.
4. 4-Amino-2-methyl-5-(phosphooxymethyl)pyrimidine => 4-Amino-5-hydroxymethyl-2-methylpyrimidine diphosphate. ATP + 4-Amino-2-methyl-5-(phosphooxymethyl)pyrimidine <=> ADP + 4-Amino-5-hydroxymethyl-2-methylpyrimidine diphosphate (R04509, EC 2.7.4.7). Catalysed by hydroxymethylpyrimidine kinase / phosphomethylpyrimidine kinase / thiamine-phosphate diphosphorylase: 8084752.
5. 4-Amino-5-hydroxymethyl-2-methylpyrimidine diphosphate + 2-(2-Carboxy-4-methylthiazol-5-yl)ethyl phosphate => Thiamin monophosphate. 4-Amino-5-hydroxymethyl-2-methylpyrimidine diphosphate + 2-(2-Carboxy-4-methylthiazol-5-yl)ethyl phosphate <=> Thiamin monophosphate + Diphosphate + CO2 (R10712, EC 2.5.1.3). Catalysed by hydroxymethylpyrimidine kinase / phosphomethylpyrimidine kinase / thiamine-phosphate diphosphorylase: 8084752.
6. Thiamin monophosphate => Thiamine. Thiamin monophosphate + H2O <=> Thiamine + Orthophosphate (R02135, EC 3.1.3.100). Catalysed by thiamine phosphate phosphatase / amino-HMP aminohydrolase: 8054813.
7. Thiamine => Thiamin diphosphate. ATP + Thiamine <=> AMP + Thiamin diphosphate (R00619, EC 2.7.6.2). Catalysed by thiamine pyrophosphokinase: 8059405, 8062704, 8075346.

[Reaction sequence 8]
1. UMP <=> UDP. ATP + UMP <=> ADP + UDP (R00158, EC 2.7.4.14, 2.7.4.22). Catalysed by uridylate kinase: 8077420; UMP-CMP kinase: 8055365, 8056954, 8067908, 8082676.
2. UDP <=> UTP. ATP + UDP <=> ADP + UTP (R00156, EC 2.7.4.6). Catalysed by nucleoside-diphosphate kinase: 110430365, 8058066, 8068811, 8080696.
3. UTP => CTP. ATP + UTP + Ammonia <=> ADP + Orthophosphate + CTP (R00571, EC 6.3.4.2). Catalysed by CTP synthase: 110433469, 8066360, 8081399, 8083780, 8084832. Alternatively: ATP + UTP + L-Glutamine + H2O <=> ADP + Orthophosphate + CTP + L-Glutamate (R00573, EC 6.3.4.2). Catalysed by CTP synthase: 110433469, 8066360, 8081399, 8083780, 8084832.
4. CTP <=> CDP. ATP + CDP <=> ADP + CTP (R00570, EC 2.7.4.6). Catalysed by nucleoside-diphosphate kinase: 110430365, 8058066, 8068811, 8080696.

[Reaction sequence 9]
1. L-Aspartate => Iminoaspartate. L-Aspartate + Oxygen <=> Iminoaspartate + Hydrogen peroxide (R00481, EC 1.4.3.16). Catalysed by L-aspartate oxidase: 8069937.
2. Iminoaspartate => Quinolinate. Quinolinate + 2 H2O + Orthophosphate <=> Iminoaspartate + Glycerone phosphate (R04292, EC 2.5.1.72). Catalysed by quinolinate synthase: 8086163.
3. Quinolinate => Nicotinate D-ribonucleotide. Nicotinate D-ribonucleotide + Diphosphate + CO2 <=> Quinolinate + 5-Phospho-alpha-D-ribose 1-diphosphate (R03348, EC 2.4.2.19). Catalysed by nicotinate-nucleotide pyrophosphorylase (carboxylating): 8074185.
4. Nicotinate D-ribonucleotide => Deamino-NAD+. ATP + Nicotinate D-ribonucleotide <=> Diphosphate + Deamino-NAD+ (R03005, EC 2.7.7.1, 2.7.7.18). Catalysed by nicotinamide mononucleotide adenylyltransferase: 8056434.
5. Deamino-NAD+ => NAD+. ATP + Deamino-NAD+ + L-Glutamine + H2O <=> AMP + Diphosphate + NAD+ + L-Glutamate (R00257, EC 6.3.5.1). Catalysed by NAD+ synthase (glutamine-hydrolysing): 8057906.

[Reaction sequence 10]
1. Pantothenate => D-4'-Phosphopantothenate. ATP + Pantothenate <=> ADP + D-4'-Phosphopantothenate (R03018, EC 2.7.1.33). Catalysed by type II pantothenate kinase: 110431044.
2. D-4'-Phosphopantothenate => (R)-4'-Phosphopantothenoyl-L-cysteine. ATP + D-4'-Phosphopantothenate + L-Cysteine <=> AMP + Diphosphate + (R)-4'-Phosphopantothenoyl-L-cysteine (R04230, EC 6.3.2.51). Catalysed by phosphopantothenate---cysteine ligase (ATP): 8072624, 8080899.
3. (R)-4'-Phosphopantothenoyl-L-cysteine => Pantetheine 4'-phosphate. (R)-4'-Phosphopantothenoyl-L-cysteine <=> Pantetheine 4'-phosphate + CO2 (R03269, EC 4.1.1.36). Catalysed by phosphopantothenoylcysteine decarboxylase: 8070737, 8082829.
4. Pantetheine 4'-phosphate => Dephospho-CoA. ATP + Pantetheine 4'-phosphate <=> Diphosphate + Dephospho-CoA (R03035, EC 2.7.7.3). Catalysed by pantetheine-phosphate adenylyltransferase: 8057524, 8081195.
5. Dephospho-CoA => CoA. ATP + Dephospho-CoA <=> ADP + CoA (R00130, EC 2.7.1.24). Catalysed by dephospho-CoA kinase: 8075355, 8077841.

[Reaction sequence 11]
1. Pimeloyl-[acyl-carrier protein] => 8-Amino-7-oxononanoate. Pimeloyl-[acyl-carrier protein] + L-Alanine <=> 8-Amino-7-oxononanoate + Acyl-carrier protein + CO2 (R10124, EC 2.3.1.47). Catalysed by 8-amino-7-oxononanoate synthase: 8058077.
2. New starting compound: Pimeloyl-CoA => 8-Amino-7-oxononanoate. Pimeloyl-CoA + L-Alanine <=> 8-Amino-7-oxononanoate + CoA + CO2 (R03210, EC 2.3.1.47). Catalysed by 8-amino-7-oxononanoate synthase: 8058077.
3. 8-Amino-7-oxononanoate => 7,8-Diaminononanoate. S-Adenosyl-L-methionine + 8-Amino-7-oxononanoate <=> S-Adenosyl-4-methylthio-2-oxobutanoate + 7,8-Diaminononanoate (R03231, EC 2.6.1.62). Catalysed by bifunctional dethiobiotin synthetase / spermidine---8-amino-7-oxononanoate transaminase: 8081870.
4. 7,8-Diaminononanoate => Dethiobiotin. ATP + 7,8-Diaminononanoate + CO2 <=> ADP + Orthophosphate + Dethiobiotin (R03182, EC 6.3.3.3). Catalysed by bifunctional dethiobiotin synthetase / spermidine---8-amino-7-oxononanoate transaminase: 8081870.
5. Dethiobiotin => Biotin. Dethiobiotin + Sulfur donor + 2 S-Adenosyl-L-methionine + 2 e- + 2 H+ <=> Biotin + 2 L-Methionine + 2 5'-Deoxyadenosine (R01078, EC 2.8.1.6). Catalysed by biotin synthase: 110437152.

[Reaction sequence 12]
1. GTP => (8S)-3',8-Cyclo-7,8-dihydroguanosine 5'-triphosphate. GTP + S-Adenosyl-L-methionine + Reduced acceptor <=> (8S)-3',8-Cyclo-7,8-dihydroguanosine 5'-triphosphate + 5'-Deoxyadenosine + L-Methionine + Acceptor (R09394, EC 4.1.99.22). Catalysed by GTP 3',8-cyclase: 110434604.
2. (8S)-3',8-Cyclo-7,8-dihydroguanosine 5'-triphosphate => Precursor Z. (8S)-3',8-Cyclo-7,8-dihydroguanosine 5'-triphosphate + H2O <=> Precursor Z + Diphosphate (R11372, EC 4.6.1.17). Catalysed by cyclic pyranopterin monophosphate synthase: 8057474.
3. Precursor Z => Molybdopterin. Precursor Z + 2 Thiocarboxy-[sulfur-carrier protein] <=> Molybdopterin + 2 Sulfur-carrier protein (R09395, EC 2.8.1.12). Catalysed by molybdopterin synthase catalytic subunit: 8069953.
4. Molybdopterin => Adenylated molybdopterin. ATP + Molybdopterin <=> Diphosphate + Adenylated molybdopterin (R09726, EC 2.7.7.75). Catalysed by gephyrin: 8070273.
5. Adenylated molybdopterin => Molybdoenzyme molybdenum cofactor. Adenylated molybdopterin + Molybdate <=> Molybdoenzyme molybdenum cofactor + AMP + H2O (R09735, EC 2.10.1.1). Catalysed by gephyrin: 8070273.

[Reaction sequence 13]
1. IMP => N6-(1,2-Dicarboxyethyl)-AMP. GTP + IMP + L-Aspartate <=> GDP + Orthophosphate + N6-(1,2-Dicarboxyethyl)-AMP (R01135, EC 6.3.4.4). Catalysed by adenylosuccinate synthase: 8059802, 8062947.
2. N6-(1,2-Dicarboxyethyl)-AMP => AMP. N6-(1,2-Dicarboxyethyl)-AMP <=> Fumarate + AMP (R01083, EC 4.3.2.2). Catalysed by adenylosuccinate lyase: 8082874.

The pathway described above: Biosynthesis of cofactors - Sorghum bicolor (sorghum)
KEGG pathway sbi01240
Class: Pathway map
